One subsystem of ModelinRefCondition_ribflv_c (bgoli/cbmpy-dev), a genome-scale metabolic model of an organism or community that the file does not name: 7 reactions.
The model file names no subsystems; reactions are grouped by the subsystem or pathway that their identifiers have in BiGG, VMH, KEGG or MetaCyc, so a group may be only a fragment of its pathway.

1. 1,4-dihydroxy-2-naphthoate phytyltransferase
   2 Oxidized ferredoxin + Phytyl diphosphate + 1,4-Dihydroxy-2-naphthoate => H+ + CO2 + Diphosphate + 2 Reduced ferredoxin + Demethylphylloquinone  (cytosol)

2. homogenitisate phytyltransferase, EC 2.5.1.115
   H+ + Homogentisate + Phytyl diphosphate => CO2 + Diphosphate + 2-Methyl-6-phytylquinol  (cytosol)

3. tocopherol cyclase (d), EC 5.5.1.24
   2-Methyl-6-phytylquinol => delta-Tocopherol  (cytosol)

4. tocopherol O-methyltransferase(2), EC 2.1.1.95
   S-Adenosyl-L-methionine + delta-Tocopherol <=> H+ + S-Adenosyl-L-homocysteine + beta-Tocopherol  (cytosol)

5. 2-methyl-6-phytylbenzoquinone methyltransferase, EC 2.1.1.295
   S-Adenosyl-L-methionine + 2-Methyl-6-phytylquinol <=> H+ + S-Adenosyl-L-homocysteine + 2,3-Dimethyl-5-phytylquinol  (cytosol)

6. tocopherol cyclase (g), EC 5.5.1.24
   2,3-Dimethyl-5-phytylquinol <=> gamma-Tocopherol  (cytosol)

7. tocopherol O-methyltransferase, EC 2.1.1.95
   S-Adenosyl-L-methionine + gamma-Tocopherol <=> H+ + S-Adenosyl-L-homocysteine + alpha-Tocopherol  (cytosol)

Subsystem: Ubiquinone and other pterpenoids biosynthesis